One subsystem of AGORA2 Streptococcus mutans NLML8, a genome-scale metabolic model of Streptococcus mutans NLML8, version 2.01: 6 reactions and 9 genes.

- Adenylyl-[ThiS protein] + S-sulfanylcysteine-[IscS protein] + NADPH <=> AMP + HS-[IscS protein] + NADP+ + Thiocarboxy-[ThiS protein] in the cytosol. tRNA uracil 4-sulfurtransferase, encoded by 857115.3.389_21.peg.
- H2O + thiamine(1+) triphosphate(4-) => H+ + phosphate + Thiamine diphosphate in the cytosol. Thiamine-Triphosphatase (EC 3.6.1.28), encoded by WP_002265591.1. KEGG R00618; MetaNetX MNXR104825.
- ATP + L-cysteine + 1-deoxy-D-xylulose 5-phosphate + L-tyrosine => 4-Hydroxy-benzyl alcohol + 4-Methyl-5-(2-phosphoethyl)-thiazole + L-alanine + AMP + CO2 + H2O + H+ + Diphosphate in the cytosol. thiazole phosphate synthesis, encoded by unknown gene and (WP_002265028.1 or SMU88_RS00570) and unknown genes. MetaNetX MNXR69971.
- ATP + Thiamin => AMP + H+ + Thiamine diphosphate in the cytosol. Thiamin Pyrophosphokinase (Ec 2.7.6.2), encoded by SMU88_RS02360. KEGG R00619; MetaNetX MNXR104886.
- H2O + Thiamin => 4-Amino-5-hydroxymethyl-2-methylpyrimidine + 4-Methyl-5-(2-hydroxyethyl)-thiazole + H+ in the cytosol. thiaminase (EC 3.5.99.2), encoded by SMU88_RS04685 or WP_002265393.1. MetaNetX MNXR5106.
- ATP + Thiamin monophosphate => ADP + Thiamine diphosphate in the cytosol. thiamine-phosphate kinase (EC 2.7.4.16), encoded by WP_002300806.1 or SMU88_RS03550.

Genes: 857115.3.389_21.peg, WP_002265591.1, WP_002265028.1, SMU88_RS00570, SMU88_RS02360, SMU88_RS04685, WP_002265393.1, WP_002300806.1, SMU88_RS03550

Subsystem: Thiamine metabolism